A KEGG organism pathway
Organism: Leptolyngbya sp. PCC 7376 (Prokaryotes > Bacteria > Cyanobacteriota > Picosynechococcus)
The steps and any description are KEGG's general ones. This genome's genes are matched to them by orthology.

Reactions
UDP-N-acetyl-alpha-D-glucosamine => UDP-N-acetyl-3-(1-carboxyvinyl)-D-glucosamine. Phosphoenolpyruvate + UDP-N-acetyl-alpha-D-glucosamine <=> UDP-N-acetyl-3-(1-carboxyvinyl)-D-glucosamine + Orthophosphate (R00660, EC 2.5.1.7). Catalysed by UDP-N-acetylglucosamine 1-carboxyvinyltransferase: Lepto7376_3142.
UDP-N-acetyl-3-(1-carboxyvinyl)-D-glucosamine => UDP-N-acetylmuramate. UDP-N-acetylmuramate + NAD+ <=> UDP-N-acetyl-3-(1-carboxyvinyl)-D-glucosamine + NADH + H+ (R03191, EC 1.3.1.98). Catalysed by UDP-N-acetylmuramate dehydrogenase: Lepto7376_0131.
UDP-N-acetylmuramate => UDP-N-acetylmuramoyl-L-alanine. ATP + UDP-N-acetylmuramate + L-Alanine <=> ADP + Orthophosphate + UDP-N-acetylmuramoyl-L-alanine (R03193, EC 6.3.2.8). Catalysed by UDP-N-acetylmuramate--alanine ligase: Lepto7376_0132.
UDP-N-acetylmuramoyl-L-alanine => UDP-N-acetylmuramoyl-L-alanyl-D-glutamate. ATP + UDP-N-acetylmuramoyl-L-alanine + D-Glutamate <=> ADP + Orthophosphate + UDP-N-acetylmuramoyl-L-alanyl-D-glutamate (R02783, EC 6.3.2.9). Catalysed by UDP-N-acetylmuramoylalanine--D-glutamate ligase: Lepto7376_1386.
UDP-N-acetylmuramoyl-L-alanyl-gamma-D-glutamyl-L-lysine + D-Alanyl-D-alanine => UDPMurNAc(oyl-L-Ala-D-gamma-Glu-L-Lys-D-Ala-D-Ala). ATP + UDP-N-acetylmuramoyl-L-alanyl-gamma-D-glutamyl-L-lysine + D-Alanyl-D-alanine <=> ADP + Orthophosphate + UDPMurNAc(oyl-L-Ala-D-gamma-Glu-L-Lys-D-Ala-D-Ala) (R04573, EC 6.3.2.10). Catalysed by UDP-N-acetylmuramoyl-tripeptide--D-alanyl-D-alanine ligase: Lepto7376_3091.
UDPMurNAc(oyl-L-Ala-D-gamma-Glu-L-Lys-D-Ala-D-Ala) + di-trans,poly-cis-Undecaprenyl phosphate => MurAc(oyl-L-Ala-D-gamma-Glu-L-Lys-D-Ala-D-Ala)-diphospho-undecaprenol. UDPMurNAc(oyl-L-Ala-D-gamma-Glu-L-Lys-D-Ala-D-Ala) + di-trans,poly-cis-Undecaprenyl phosphate <=> UMP + MurAc(oyl-L-Ala-D-gamma-Glu-L-Lys-D-Ala-D-Ala)-diphospho-undecaprenol (R05629, EC 2.7.8.13). Catalysed by phospho-N-acetylmuramoyl-pentapeptide-transferase: Lepto7376_2706.
MurAc(oyl-L-Ala-D-gamma-Glu-L-Lys-D-Ala-D-Ala)-diphospho-undecaprenol => Undecaprenyl-diphospho-N-acetylmuramoyl-(N-acetylglucosamine)-L-alanyl-gamma-D-glutamyl-L-lysyl-D-alanyl-D-alanine. MurAc(oyl-L-Ala-D-gamma-Glu-L-Lys-D-Ala-D-Ala)-diphospho-undecaprenol + UDP-N-acetyl-alpha-D-glucosamine <=> Undecaprenyl-diphospho-N-acetylmuramoyl-(N-acetylglucosamine)-L-alanyl-gamma-D-glutamyl-L-lysyl-D-alanyl-D-alanine + UDP (R05662, EC 2.4.1.227). Catalysed by UDP-N-acetylglucosamine--N-acetylmuramyl-(pentapeptide) pyrophosphoryl-undecaprenol N-acetylglucosamine transferase: Lepto7376_3531.
Undecaprenyl-diphospho-N-acetylmuramoyl-(N-acetylglucosamine)-L-alanyl-gamma-D-glutamyl-L-lysyl-D-alanyl-D-alanine => Undecaprenyl-diphospho-N-acetylmuramoyl-(N-acetylglucosamine)-L-alanyl-D-isoglutaminyl-L-lysyl-D-alanyl-D-alanine. ATP + Undecaprenyl-diphospho-N-acetylmuramoyl-(N-acetylglucosamine)-L-alanyl-gamma-D-glutamyl-L-lysyl-D-alanyl-D-alanine + Ammonia <=> ADP + Orthophosphate + Undecaprenyl-diphospho-N-acetylmuramoyl-(N-acetylglucosamine)-L-alanyl-D-isoglutaminyl-L-lysyl-D-alanyl-D-alanine (R05030, EC 6.3.5.13). Catalysed by lipid II isoglutaminyl synthase (glutamine-hydrolysing): Lepto7376_3976; lipid II isoglutaminyl synthase (glutamine-hydrolysing): Lepto7376_3855.
UDP-N-acetylmuramoyl-L-alanyl-D-glutamate => UDP-N-acetylmuramoyl-L-alanyl-gamma-D-glutamyl-meso-2,6-diaminopimelate. ATP + UDP-N-acetylmuramoyl-L-alanyl-D-glutamate + meso-2,6-Diaminoheptanedioate <=> ADP + Orthophosphate + UDP-N-acetylmuramoyl-L-alanyl-gamma-D-glutamyl-meso-2,6-diaminopimelate (R02788, EC 6.3.2.13). Catalysed by UDP-N-acetylmuramoyl-L-alanyl-D-glutamate--2,6-diaminopimelate ligase: Lepto7376_2282.
UDP-N-acetylmuramoyl-L-alanyl-gamma-D-glutamyl-meso-2,6-diaminopimelate + D-Alanyl-D-alanine => UDP-N-acetylmuramoyl-L-alanyl-D-glutamyl-6-carboxy-L-lysyl-D-alanyl-D-alanine. ATP + UDP-N-acetylmuramoyl-L-alanyl-gamma-D-glutamyl-meso-2,6-diaminopimelate + D-Alanyl-D-alanine <=> ADP + Orthophosphate + UDP-N-acetylmuramoyl-L-alanyl-D-glutamyl-6-carboxy-L-lysyl-D-alanyl-D-alanine (R04617, EC 6.3.2.10). Catalysed by UDP-N-acetylmuramoyl-tripeptide--D-alanyl-D-alanine ligase: Lepto7376_3091.
UDP-N-acetylmuramoyl-L-alanyl-D-glutamyl-6-carboxy-L-lysyl-D-alanyl-D-alanine + di-trans,poly-cis-Undecaprenyl phosphate => Undecaprenyl-diphospho-N-acetylmuramoyl-L-alanyl-D-glutamyl-meso-2,6-diaminopimeloyl-D-alanyl-D-alanine. UDP-N-acetylmuramoyl-L-alanyl-D-glutamyl-6-carboxy-L-lysyl-D-alanyl-D-alanine + di-trans,poly-cis-Undecaprenyl phosphate <=> UMP + Undecaprenyl-diphospho-N-acetylmuramoyl-L-alanyl-D-glutamyl-meso-2,6-diaminopimeloyl-D-alanyl-D-alanine (R05630, EC 2.7.8.13). Catalysed by phospho-N-acetylmuramoyl-pentapeptide-transferase: Lepto7376_2706.
Undecaprenyl-diphospho-N-acetylmuramoyl-L-alanyl-D-glutamyl-meso-2,6-diaminopimeloyl-D-alanyl-D-alanine => Undecaprenyl-diphospho-N-acetylmuramoyl-(N-acetylglucosamine)-L-alanyl-D-glutamyl-meso-2,6-diaminopimeloyl-D-alanyl-D-alanine. Undecaprenyl-diphospho-N-acetylmuramoyl-L-alanyl-D-glutamyl-meso-2,6-diaminopimeloyl-D-alanyl-D-alanine + UDP-N-acetyl-alpha-D-glucosamine <=> Undecaprenyl-diphospho-N-acetylmuramoyl-(N-acetylglucosamine)-L-alanyl-D-glutamyl-meso-2,6-diaminopimeloyl-D-alanyl-D-alanine + UDP (R05032, EC 2.4.1.227). Catalysed by UDP-N-acetylglucosamine--N-acetylmuramyl-(pentapeptide) pyrophosphoryl-undecaprenol N-acetylglucosamine transferase: Lepto7376_3531.
UDP-N-acetyl-3-(1-carboxyvinyl)-D-glucosamine => UDP-N-acetylmuramate. UDP-N-acetylmuramate + NADP+ <=> UDP-N-acetyl-3-(1-carboxyvinyl)-D-glucosamine + NADPH + H+ (R03192, EC 1.3.1.98). Catalysed by UDP-N-acetylmuramate dehydrogenase: Lepto7376_0131.
D-Alanine <=> D-Alanyl-D-alanine. ATP + 2 D-Alanine <=> ADP + Orthophosphate + D-Alanyl-D-alanine (R01150, EC 6.3.2.4). Catalysed by D-alanine-D-alanine ligase: Lepto7376_2125, Lepto7376_2367.
trans,trans-Farnesyl diphosphate => di-trans,poly-cis-Undecaprenyl diphosphate. trans,trans-Farnesyl diphosphate + 8 Isopentenyl diphosphate <=> di-trans,poly-cis-Undecaprenyl diphosphate + 8 Diphosphate (R06447, EC 2.5.1.31). Catalysed by undecaprenyl diphosphate synthase: Lepto7376_4501.
di-trans,poly-cis-Undecaprenyl diphosphate => di-trans,poly-cis-Undecaprenyl phosphate. di-trans,poly-cis-Undecaprenyl diphosphate + H2O <=> di-trans,poly-cis-Undecaprenyl phosphate + Orthophosphate (R05627, EC 3.6.1.27). Catalysed by undecaprenyl-diphosphatase: Lepto7376_0947.

Other genes on the map
Lepto7376_1313: penicillin-binding protein, 1A family [K05366; EC 2.4.99.28, 3.4.16.4]
Lepto7376_3364: penicillin-binding protein, 1A family [K05366; EC 2.4.99.28, 3.4.16.4]
Lepto7376_4025: penicillin-binding protein 1C [K05367; EC 2.4.99.28]
Lepto7376_2707: peptidoglycan glycosyltransferase [K05515; EC 3.4.16.4]
Lepto7376_2910: Peptidoglycan glycosyltransferase [K03587; EC 3.4.16.4]
Lepto7376_1977: D-alanyl-D-alaninecarboxypeptidase/D-alanyl-D-al anine-endopeptidase [K07259; EC 3.4.16.4, 3.4.21.-]
Lepto7376_3177: D-Ala-D-Ala carboxypeptidase [K07260; EC 3.4.17.14]

This pathway is Peptidoglycan biosynthesis - Leptolyngbya sp. PCC 7376.
KEGG pathway lep00550
Class: Metabolism > Glycan biosynthesis and metabolism
